One subsystem of 2702.105 (emmamglass/bacterialvaginosis_interactions), a genome-scale metabolic model of Gardnerella vaginalis: 8 reactions and 7 genes.
The model file names no subsystems; reactions are grouped by the subsystem or pathway that their identifiers have in BiGG, VMH, KEGG or MetaCyc, so a group may be only a fragment of its pathway.
Identifiers like gvh:HMPREF9231_0090 are KEGG genes, often of other species, which seem to stand in for this genome's matching genes.

1. Hydroxyethylthiazole Kinase, EC 2.7.1.50
   4-Methyl-5--2-hydroxyethyl-thiazole + ATP ⇌ 4-Methyl-5--2-phosphoethyl-thiazole + ADP + H+  (cytosol)
   Genes: gvh:HMPREF9231_0090 or gvh:HMPREF9231_0999

2. Thiamin Hydrolase, EC 3.5.99.2
   Toxopyrimidine + 4-Methyl-5--2-hydroxyethyl-thiazole → H2O + Thiamin  (cytosol)
   Genes: gvg:HMPREF0421_21010

3. Thiamine Pyrophosphokinase, EC 2.7.6.2
   Thiamin + ATP ⇌ AMP + TPP + H+  (cytosol)
   Genes: gvg:HMPREF0421_21167

4. Thiamin Diphosphate Phosphohydrolase, EC 3.6.1.15
   H2O + TPP ⇌ Phosphate + H+ + Thiamine phosphate  (cytosol)
   Genes: psuu:Psuf_007680

5. Rxnqt-4191.D, EC 3.1.3.-, 3.1.3.100, 3.1.3.2
   Thiamine phosphate + H2O → Phosphate + H+ + Thiamin  (cytosol)
   Genes: psuu:Psuf_007680

6. glycine oxidase, EC 1.4.3.19
   Glycine → Iminoglycine + 2 H+  (cytosol)
   Genes: gvg:HMPREF0421_20253

7. Hydroxymethylpyrimidine Kinase (Phosphorylating), EC 2.7.1.49
   ATP + Toxopyrimidine ⇌ ADP + H+ + 4-Amino-5-phosphomethyl-2-methylpyrimidine  (cytosol)
   Genes: gvg:HMPREF0421_20209

8. Hydroxymethylpyrimidine Phosphokinase, EC 2.7.4.7
   4-Amino-5-phosphomethyl-2-methylpyrimidine + ATP ⇌ 4-Amino-2-methyl-5-diphosphomethylpyrimidine + ADP  (cytosol)
   Genes: gvg:HMPREF0421_20209

Subsystem: Thiamine metabolism